Path2Models BMID000000140359: Tetracycline biosynthesis
Organism: Clostridium botulinum (strain Hall / ATCC 3502 / NCTC 13319 / Type A)
1 reaction and 4 genes.
The model assigns no subsystems; reactions are grouped by the KEGG pathway of their KEGG reaction, so a group may be only a fragment of its pathway. Arrows are two-way because the pipeline did not curate directions.

- H(+) + malonyl-CoA(5-) + ADP + phosphate ⇌ acetyl-CoA(4-) + ATP + bicarbonate in the intracellular. Acetyl-CoA:carbon-dioxide ligase (ADP-forming) (EC 6.4.1.2), encoded by CLC_3572 or CLC_3573 or CLC_3574 or CLC_3576.

Genes: CLC_3572, CLC_3573, CLC_3574, CLC_3576